faecalibacterium_taiwanense (brovolia/bacmodel): sucrose degradation II (sucrose synthase)
Organism: Faecalibacterium taiwanense
14 reactions and 6 genes.

- UTP + Glucose-1-phosphate <=> PPi + UDP-glucose in the cytosol. UTP:alpha-D-glucose-1-phosphate uridylyltransferase (EC 2.7.7.64, 2.7.7.9), encoded by scaffold3_size318724_23.
- ATP + D-Fructose => H+ + ADP + D-fructose-6-phosphate in the cytosol. ATP:D-fructose 6-phosphotransferase (EC 2.7.1.1, 2.7.1.2), encoded by scaffold4_size319973_18.
- D-glucose-6-phosphate <=> D-fructose-6-phosphate in the cytosol. D-glucose-6-phosphate aldose-ketose-isomerase (EC 5.3.1.9), encoded by scaffold1_size448814_269 or scaffold8_size144476_58.
- beta-D-Glucose 6-phosphate <=> D-fructose-6-phosphate in the cytosol. beta-D-Glucose 6-phosphate ketol-isomerase (EC 5.3.1.9), encoded by scaffold1_size448814_269 or scaffold8_size144476_58.
- Glucose-1-phosphate <=> D-glucose-6-phosphate in the cytosol. alpha-D-Glucose 1-phosphate 1,6-phosphomutase (EC 5.4.2.2), encoded by scaffold2_size492260_259.
- D-glucose-6-phosphate <=> beta-D-Glucose 6-phosphate in the cytosol. alpha-D-Glucose 6-phosphate ketol-isomerase (EC 5.3.1.9), encoded by scaffold1_size448814_269 or scaffold8_size144476_58.
- Glucose-1-phosphate <=> beta-D-Glucose 6-phosphate in the cytosol. alpha-D-glucose 1,6-phosphomutase (EC 5.4.2.2), encoded by scaffold2_size492260_259.
- Ribose 1-phosphate <=> ribose-5-phosphate in the cytosol. D-Ribose 1,5-phosphomutase (EC 5.4.2.7), encoded by scaffold2_size492260_242 or scaffold2_size492260_259.
- alpha-D-Hexose 1-phosphate <=> alpha-D-Hexose 6-phosphate in the cytosol. alpha-D-Hexose 1-phosphate 1,6-phosphomutase (EC 5.4.2.2), encoded by scaffold2_size492260_259.
- UTP + beta-L-Arabinose 1-phosphate <=> PPi + UDP-L-arabinose in the cytosol. UTP:beta-L-arabinose-1-phosphate uridylyltransferase (EC 2.7.7.64, 2.7.7.9), encoded by scaffold3_size318724_23.
- ATP + D-Fructose => H+ + ADP + 6-O-phosphonato-beta-D-fructofuranose in the cytosol. ATP:D-fructose 6-phosphotransferase (EC 2.7.1.1, 2.7.1.2), encoded by scaffold4_size319973_18.
- 6-O-phosphonato-alpha-D-glucopyranose <=> 6-O-phosphonato-beta-D-fructofuranose in the cytosol. alpha-D-Glucose 6-phosphate ketol-isomerase (EC 5.3.1.9), encoded by scaffold1_size448814_269 or scaffold8_size144476_58.
- Ribose 1-phosphate <=> alpha-D-Ribose 5-phosphate in the cytosol. D-Ribose 1,5-phosphomutase (EC 5.4.2.7), encoded by scaffold2_size492260_242 or scaffold2_size492260_259.
- ATP + FRUCTOSE => H+ + ADP + 6-O-phosphonato-beta-D-fructofuranose in the cytosol. ATP:D-fructose 6-phosphotransferase (EC 2.7.1.1, 2.7.1.2), encoded by scaffold4_size319973_18.